AGORA2 Streptococcus mutans TCI 86: Vitamin B12 metabolism
Organism: Streptococcus mutans TCI 86
13 reactions and 3 genes.

1. adenosylcobyric acid synthase (glutamine-hydrolysing) (ADCYRS), EC 6.3.5.10
   Adenosyl cobyrinate diamide + 4 ATP + 4 L-glutamine + 4 H2O => adenosyl-cobyric acid + 4 ADP + 4 L-glutamate + 4 H+ + 4 phosphate  (cytosol)
   Genes: WP_002270955.1

2. Cobinamide adenyltransferase (CBIAT), EC 2.5.1.17
   ATP + Cobinamide + H+ <=> Adenosyl cobinamide + triphosphate(5-)  (cytosol)

3. Adenosyl cobinamide kinase (GTP) (ADOCBIK2), EC 2.7.1.156
   Adenosyl cobinamide + GTP => Adenosyl cobinamide phosphate + GDP + H+  (cytosol)

4. Adenosyl cobinamide phosphate guanyltransferase (ACBIPGT), EC 2.7.1.156
   Adenosyl cobinamide phosphate + GTP + H+ => Adenosine-GDP-cobinamide + Diphosphate  (cytosol)

5. Adenosylcobalamin 5-phosphate synthase (ADOCBLS), EC 3.1.3.73
   Adenosine-GDP-cobinamide + N1-(alpha-D-ribosyl)-5,6-dimethylbenzimidazole => Adenosylcobalamin + GMP + H+  (cytosol)

6. precorrin-8X methylmutase (CPC8MM), EC 5.4.1.2
   cobalt-precorrin 8 <=> Cobyrinate  (cytosol)
   Genes: K5I_RS0104775 or I6L88_RS04035 [WP_002264266.1]

7. Oxygen Independent coproporphyrinogen-III oxidase (CPPPGO2), EC 1.3.99.22
   2 S-Adenosyl-L-methionine + Coproporphyrinogen III => 2 CO2 + 2 5-Deoxyadenosine + 2 L-methionine + Protoporphyrinogen IX  (cytosol)

8. protoporphyrinogen oxidase (anaerobic) (PPPGO3), EC 1.3.3.4
   3 Fumarate + Protoporphyrinogen IX => Protoporphyrin + 3 Succinate  (cytosol)

9. precorrin-8X methylmutase (PC8XM), EC 5.4.1.2
   H+ + Precorrin 8 => Hydrogenobyrinate  (cytosol)
   Genes: K5I_RS0104775 or I6L88_RS04035 [WP_002264266.1]

10. alpha-ribazole 5-phosphate phosphatase (RZ5PP), EC 3.1.3.-
   N1-(5-Phospho-alpha-D-ribosyl)-5,6-dimethylbenzimidazole + H2O => phosphate + N1-(alpha-D-ribosyl)-5,6-dimethylbenzimidazole  (cytosol)

11. uroporphyrinogen methyltransferase (UPP3MT), EC 2.1.1.107
   2 S-Adenosyl-L-methionine + Uroporphyrinogen III => 2 S-Adenosyl-L-homocysteine + dihydrosirohydrochlorin + H+  (cytosol)

12. sirohydrochlorin dehydrogenase (NAD) (SHCHD2), EC 1.3.1.76, 2.1.1.107
   dihydrosirohydrochlorin + NAD+ => H+ + NADH + sirohydrochlorin  (cytosol)

13. sirohydrochlorin ferrochelatase (SHCHF), EC 2.1.1.107, 1.3.1.76, 4.99.1.4
   Fe2+ + sirohydrochlorin => 3 H+ + Siroheme  (cytosol)

Genes: WP_002270955.1, K5I_RS0104775, I6L88_RS04035